theophylline degradation in an organism or community that the file does not name
Subsystem of GCA_036503815.1 (dienerlab/2026_strain_course), a genome-scale metabolic model of an organism or community that the file does not name. It holds 10 reactions and 6 genes.

reaction | equation | compartment | EC | gene rule | PMID
rxn01297_c0: hypoxanthine:NAD+ oxidoreductase | H2O + NAD + HYXN ⇌ H+ + NADH + XAN | cytosol | 1.17.1.4 | AP027764_1_3534 or AP027764_1_886 or AP027764_1_901 | -
rxn01522_c0: xanthine:NAD+ oxidoreductase | H2O + NAD + XAN ⇌ H+ + NADH + Urate | cytosol | 1.17.1.4 | (AP027764_1_3534 or AP027764_1_886 or AP027764_1_901) and AP027764_1_899 and AP027764_1_900 | -
rxn01524_c0: Xanthine:oxygen oxidoreductase | H2O + O2 + XAN → H2O2 + Urate | cytosol | 1.17.3.2 | AP027764_1_3533 | -
rxn01298_c0: Hypoxanthine:oxygen oxidoreductase | H2O + O2 + HYXN → H2O2 + XAN | cytosol | 1.17.3.2 | AP027764_1_3533 | -
rxn07732_c0: 1-methylxanthine:oxygen oxidoreductase | H2O + O2 + 1-Methylxanthine → H2O2 + 1-Methyluric acid | cytosol | 1.17.3.2 | AP027764_1_3533 | -
rxn07767_c0: 1,7-dimethylxanthine:oxygen oxidoreductase | H2O + O2 + Paraxanthine → H2O2 + 1,7-Dimethyluric acid | cytosol | 1.17.3.2 | AP027764_1_3533 | -
rxn07768_c0: 3,7-dimethylxanthine:oxygen oxidoreductase | H2O + O2 + Theobromine → H2O2 + 3,7-Dimethyluric acid | cytosol | 1.17.3.2 | AP027764_1_3533 | -
rxn07769_c0: 7-methylxanthine:oxygen oxidoreductase | H2O + O2 + 7-Methylxanthine → H2O2 + 7-Methyluric acid | cytosol | 1.17.3.2 | AP027764_1_3533 | -
rxn11763_c0: 6-mercaptopurin:oxygen oxidoreductase | 2 H2O + 2 O2 + Mercaptopurine → 2 H2O2 + 6-Thiourate | cytosol | 1.17.3.2 | AP027764_1_3533 | -
rxn14394_c0: 4-imidazolone-5-propanoate:oxygen oxidoreductase | H2O + H+ + O2 + 4-Imidazolone-5-propanoate → H2O2 + Hydantoin-propionate | cytosol | 1.17.3.2 | AP027764_1_3533 | -

Genes: AP027764_1_3534, AP027764_1_886, AP027764_1_901, AP027764_1_3533, AP027764_1_899, AP027764_1_900